Lactobacillus_SEED_model (SystemsBioinformatics/pub-data): Phenylalanine, tyrosine and tryptophan biosynthesis
Organism: Lactiplantibacillus plantarum WCFS1
15 reactions and 17 genes.
The model file names no subsystems; reactions are grouped by the subsystem or pathway that their identifiers have in BiGG, VMH, KEGG or MetaCyc, so a group may be only a fragment of its pathway.

- ATP + Shikimate ⇌ H+ + ADP + 3-phosphoshikimate in the cytosol_0. ATP shikimate 3 phosphotransferase (EC 2.7.1.71), encoded by lp_2033. PROTEIN_ASSOCIATION:lp_2033
- NAD + Prephenate → NADH + CO2 + p-hydroxyphenylpyruvate in the cytosol_0. Prephenate NAD plus oxidoreductasedecarboxylating (EC 1.3.1.12), encoded by lp_2034. PROTEIN_ASSOCIATION:lp_2034
- NADP + Prephenate → CO2 + NADPH + p-hydroxyphenylpyruvate in the cytosol_0. Prephenate NADP plus oxidoreductasedecarboxylating (EC 1.3.1.13), encoded by lp_2034. PROTEIN_ASSOCIATION:lp_2034
- NADP + Shikimate ⇌ H+ + NADPH + 3-Dehydroshikimate in the cytosol_0. Shikimate NADP plus 3 oxidoreductase (EC 1.1.1.25, 1.1.1.282), encoded by lp_3499 or lp_3494 or lp_1084 or lp_3498. PROTEIN_ASSOCIATION:(lp_3499 or lp_3494 or lp_1084 or lp_3498)
- 5-O--1-Carboxyvinyl-3-phosphoshikimate → Phosphate + Chorismate in the cytosol_0. 5 O 1 Carboxyvinyl 3 phosphoshikimate phosphate lyase chorismate forming (EC 4.2.3.5), encoded by lp_2037. PROTEIN_ASSOCIATION:lp_2037
- L-Glutamine + Chorismate → H+ + Pyruvate + L-Glutamate + Anthranilate in the cytosol_0. Chorismate pyruvate lyase amino accepting (EC 4.1.3.27), encoded by unknown gene and lp_1652. PROTEIN_ASSOCIATION:(Unknown and lp_1652)
- PRPP + Anthranilate → PPi + H+ + N-5-phosphoribosyl-anthranilate in the cytosol_0. N 5 Phospho D ribosylanthranilate pyrophosphate phosphoribosyl transferase (EC 2.4.2.18), encoded by lp_1654. PROTEIN_ASSOCIATION:lp_1654
- N-5-phosphoribosyl-anthranilate ⇌ 1-(2-carboxyphenylamino)-1-deoxyribulose 5-phosphate in the cytosol_0. N 5 Phospho beta D ribosylanthranilate ketol isomerase (EC 5.3.1.24), encoded by lp_1656. PROTEIN_ASSOCIATION:lp_1656
- H+ + 1-(2-carboxyphenylamino)-1-deoxyribulose 5-phosphate → H2O + CO2 + Indoleglycerol phosphate in the cytosol_0. 1 2 Carboxyphenylamino 1 deoxy D ribulose 5 phosphate carboxy lyasecyclizing (EC 4.1.1.48), encoded by lp_1655. PROTEIN_ASSOCIATION:lp_1655
- Indoleglycerol phosphate ⇌ Glyceraldehyde3-phosphate + indol in the cytosol_0. 1S 2R 1 C indol 3 ylglycerol 3 phosphate D glyceraldehyde 3 phosphate lyase (EC 4.1.2.8, 4.2.1.20), encoded by lp_1658 and lp_1657. PROTEIN_ASSOCIATION:(lp_1658 and lp_1657)
- L-Serine + indol → H2O + L-Tryptophan in the cytosol_0. L serine hydro lyase adding indole L tryptophan forming (EC 4.2.1.122, 4.2.1.20), encoded by lp_1658 and lp_1657. PROTEIN_ASSOCIATION:(lp_1658 and lp_1657)
- NH3 + Chorismate → H+ + H2O + Pyruvate + Anthranilate in the cytosol_0. chorismate pyruvate lyase amino accepting anthranilate forming (EC 4.1.3.27), encoded by lp_1652 and unknown gene. PROTEIN_ASSOCIATION:(lp_1652 and Unknown)
- H2O + Phosphoenolpyruvate + D-Erythrose4-phosphate → Phosphate + DAHP in the cytosol_0. Phosphoenolpyruvate D erythrose 4 phosphate C 1 carboxyvinyltransferase phosphate hydrolysing 2 carboxy 2 oxoethyl forming (EC 2.5.1.54, 4.1.2.15), encoded by lp_1085 and unknown genes. PROTEIN_ASSOCIATION:(lp_1085 and Unknown and Unknown)
- DAHP → Phosphate + 5-Dehydroquinate in the cytosol_0. 2 Dehydro 3 deoxy D arabino heptonate 7 phosphate phosphate lyase cyclyzing (EC 4.2.3.4), encoded by lp_1086. PROTEIN_ASSOCIATION:lp_1086
- 5-Dehydroquinate → H2O + 3-Dehydroshikimate in the cytosol_0. 3 Dehydroquinate hydro lyase (EC 4.2.1.10), encoded by lp_2798 or lp_3493. PROTEIN_ASSOCIATION:(lp_2798 or lp_3493)

Genes: lp_1658, lp_1657, lp_2033, lp_2034, lp_1086, lp_1652, lp_3499, lp_3494, lp_1084, lp_3498, lp_2037, lp_1656, lp_1654, lp_2798, lp_3493, lp_1085, lp_1655